Nucleotide interconversion in Mus musculus (part 1 of 3)
Subsystem of Mus musculus (SchroederLabWSU/ecMMU1868-TPS), a genome-scale metabolic model of Mus musculus. It holds 488 reactions and 114 genes.

1. Adenylate kinase (ADK1_EXP_1), EC 2.7.4.3
   AMP + ATP + 0.0094158 prot_Q9D2H2 => 2 ADP  (cytoplasm)
   Genes: Ak7

2. Adenylate kinase (ADK1_EXP_2), EC 2.7.4.3
   AMP + ATP + 0.524143 prot_A0A0A6YXW8 => 2 ADP  (cytoplasm)
   Genes: Ak1

3. Adenylate kinase (ADK1_EXP_3), EC 2.7.4.3
   AMP + ATP + 21.0008 prot_A0A0G2JGN7 => 2 ADP  (cytoplasm)
   Genes: Ak5

4. Adenylate kinase (ADK1_EXP_4), EC 2.7.4.3
   AMP + ATP + 0.0362685 prot_F7BP55 => 2 ADP  (cytoplasm)
   Genes: Ak2

5. Adenylate kinase (reversible) (ADK1_REV_EXP_1), EC 2.7.4.3
   2 ADP + 0.0094158 prot_Q9D2H2 => AMP + ATP  (cytoplasm)
   Genes: Ak7

6. Adenylate kinase (reversible) (ADK1_REV_EXP_2), EC 2.7.4.3
   2 ADP + 0.883544 prot_A0A0A6YXW8 => AMP + ATP  (cytoplasm)
   Genes: Ak1

7. Adenylate kinase (reversible) (ADK1_REV_EXP_3), EC 2.7.4.3
   2 ADP + 33.0218 prot_A0A0G2JGN7 => AMP + ATP  (cytoplasm)
   Genes: Ak5

8. Adenylate kinase (reversible) (ADK1_REV_EXP_4), EC 2.7.4.3
   2 ADP + 0.0318818 prot_F7BP55 => AMP + ATP  (cytoplasm)
   Genes: Ak2

9. Adenylate kinase  mitochondrial (ADK1m_EXP_1), EC 2.7.4.3
   AMP [mitochondrion] + ATP [mitochondrion] + 0.142849 prot_A2ARF5 [cytoplasm] => 2 ADP [mitochondrion]
   Genes: Ak4

10. Adenylate kinase  mitochondrial (ADK1m_EXP_2), EC 2.7.4.3
   AMP [mitochondrion] + ATP [mitochondrion] + 0.0362685 prot_F7BP55 [cytoplasm] => 2 ADP [mitochondrion]
   Genes: Ak2

11. Adenylate kinase  mitochondrial (reversible) (ADK1m_REV_EXP_1), EC 2.7.4.3
   2 ADP [mitochondrion] + 0.132957 prot_A2ARF5 [cytoplasm] => AMP [mitochondrion] + ATP [mitochondrion]
   Genes: Ak4

12. Adenylate kinase  mitochondrial (reversible) (ADK1m_REV_EXP_2), EC 2.7.4.3
   2 ADP [mitochondrion] + 0.0318818 prot_F7BP55 [cytoplasm] => AMP [mitochondrion] + ATP [mitochondrion]
   Genes: Ak2

13. Adenylate cyclase (ADNCYC_EXP_1), EC 4.6.1.1
   ATP + 0.0826934 prot_A0A2I3BQ20 => 3,5-Cyclic Adenosine Monophosphate + Diphosphate  (cytoplasm)
   Genes: Adcy6

14. 3',5'-cyclic-nucleotide phosphodiesterase (PDE1_EXP_1), EC 3.1.4.17, 3.1.4.53
   3,5-Cyclic Adenosine Monophosphate + H2O + 0.0367946 prot_B2RR84 => AMP + H+  (cytoplasm)
   Genes: Pde3a

15. 3',5'-cyclic-nucleotide phosphodiesterase (PDE1_EXP_10), EC 3.1.4.17, 3.1.4.53
   3,5-Cyclic Adenosine Monophosphate + H2O + 0.0179992 prot_Q3UQ25 => AMP + H+  (cytoplasm)
   Genes: Pde3b

16. 3',5'-cyclic-nucleotide phosphodiesterase (PDE1_EXP_11), EC 3.1.4.17, 3.1.4.53
   3,5-Cyclic Adenosine Monophosphate + H2O + 0.00244353 prot_B2LYU5 => AMP + H+  (cytoplasm)
   Genes: Pde10a

17. 3',5'-cyclic-nucleotide phosphodiesterase (PDE1_EXP_12), EC 3.1.4.17, 3.1.4.53
   3,5-Cyclic Adenosine Monophosphate + H2O + 1.18934 prot_O70285 => AMP + H+  (cytoplasm)
   Genes: Pde4a

18. 3',5'-cyclic-nucleotide phosphodiesterase (PDE1_EXP_13), EC 3.1.4.17, 3.1.4.53
   3,5-Cyclic Adenosine Monophosphate + H2O + 0.0314291 prot_A0A1B0GRJ9 => AMP + H+  (cytoplasm)
   Genes: Pde2a

19. 3',5'-cyclic-nucleotide phosphodiesterase (PDE1_EXP_14), EC 3.1.4.17, 3.1.4.53
   3,5-Cyclic Adenosine Monophosphate + H2O + 2.1284 prot_Q9QXQ1 => AMP + H+  (cytoplasm)
   Genes: Pde7b

20. 3',5'-cyclic-nucleotide phosphodiesterase (PDE1_EXP_15), EC 3.1.4.17, 3.1.4.53
   3,5-Cyclic Adenosine Monophosphate + H2O + 6.64956 prot_P0C1Q2 => AMP + H+  (cytoplasm)
   Genes: Pde11a

21. 3',5'-cyclic-nucleotide phosphodiesterase (PDE1_EXP_16), EC 3.1.4.17, 3.1.4.53
   3,5-Cyclic Adenosine Monophosphate + H2O + 1.64697 prot_Q3UUK9 => AMP + H+  (cytoplasm)
   Genes: Pde8b

22. 3',5'-cyclic-nucleotide phosphodiesterase (PDE1_EXP_2), EC 3.1.4.17, 3.1.4.53
   3,5-Cyclic Adenosine Monophosphate + H2O + 1.91235 prot_B1AWD1 => AMP + H+  (cytoplasm)
   Genes: Pde4b

23. 3',5'-cyclic-nucleotide phosphodiesterase (PDE1_EXP_3), EC 3.1.4.17, 3.1.4.53
   3,5-Cyclic Adenosine Monophosphate + H2O + 3.86281 prot_O88502 => AMP + H+  (cytoplasm)
   Genes: Pde8a

24. 3',5'-cyclic-nucleotide phosphodiesterase (PDE1_EXP_4), EC 3.1.4.17, 3.1.4.53
   3,5-Cyclic Adenosine Monophosphate + H2O + 0.0254981 prot_Q01065 => AMP + H+  (cytoplasm)
   Genes: Pde1b

25. 3',5'-cyclic-nucleotide phosphodiesterase (PDE1_EXP_5), EC 3.1.4.17, 3.1.4.53
   3,5-Cyclic Adenosine Monophosphate + H2O + 2.17604 prot_P70453 => AMP + H+  (cytoplasm)
   Genes: Pde7a

26. 3',5'-cyclic-nucleotide phosphodiesterase (PDE1_EXP_6), EC 3.1.4.17, 3.1.4.53
   3,5-Cyclic Adenosine Monophosphate + H2O + 0.775871 prot_D3Z2G1 => AMP + H+  (cytoplasm)
   Genes: Pde4c

27. 3',5'-cyclic-nucleotide phosphodiesterase (PDE1_EXP_7), EC 3.1.4.17, 3.1.4.53
   3,5-Cyclic Adenosine Monophosphate + H2O + 0.0334374 prot_Q64338 => AMP + H+  (cytoplasm)
   Genes: Pde1c

28. 3',5'-cyclic-nucleotide phosphodiesterase (PDE1_EXP_8), EC 3.1.4.17, 3.1.4.53
   3,5-Cyclic Adenosine Monophosphate + H2O + 0.991086 prot_O70286 => AMP + H+  (cytoplasm)
   Genes: Pde4d

29. 3',5'-cyclic-nucleotide phosphodiesterase (PDE1_EXP_9), EC 3.1.4.17, 3.1.4.53
   3,5-Cyclic Adenosine Monophosphate + H2O + 0.0259649 prot_Q61481 => AMP + H+  (cytoplasm)
   Genes: Pde1a

30. Adenylate cyclase (ADNCYC_EXP_10), EC 4.6.1.1
   ATP + 36049.4 prot_P84309 => 3,5-Cyclic Adenosine Monophosphate + Diphosphate  (cytoplasm)
   Genes: Adcy5

31. Adenylate cyclase (ADNCYC_EXP_2), EC 4.6.1.1
   ATP + 0.616877 prot_A0A0A6YXI1 => 3,5-Cyclic Adenosine Monophosphate + Diphosphate  (cytoplasm)
   Genes: Adcy10

32. Adenylate cyclase (ADNCYC_EXP_3), EC 4.6.1.1
   ATP + 33426.1 prot_B8JK56 => 3,5-Cyclic Adenosine Monophosphate + Diphosphate  (cytoplasm)
   Genes: Adcy3

33. Adenylate cyclase (ADNCYC_EXP_4), EC 4.6.1.1
   ATP + 35411 prot_A0A2I3BQ46 => 3,5-Cyclic Adenosine Monophosphate + Diphosphate  (cytoplasm)
   Genes: Adcy8

34. Adenylate cyclase (ADNCYC_EXP_5), EC 4.6.1.1
   ATP + 32109.2 prot_Q3V1Q3 => 3,5-Cyclic Adenosine Monophosphate + Diphosphate  (cytoplasm)
   Genes: Adcy2

35. Adenylate cyclase (ADNCYC_EXP_6), EC 4.6.1.1
   ATP + 31796.2 prot_P51829 => 3,5-Cyclic Adenosine Monophosphate + Diphosphate  (cytoplasm)
   Genes: Adcy7

36. Adenylate cyclase (ADNCYC_EXP_7), EC 4.6.1.1
   ATP + 31968.5 prot_O88444 => 3,5-Cyclic Adenosine Monophosphate + Diphosphate  (cytoplasm)
   Genes: Adcy1

37. Adenylate cyclase (ADNCYC_EXP_8), EC 4.6.1.1
   ATP + 2.09233 prot_A0A2I3BPD6 => 3,5-Cyclic Adenosine Monophosphate + Diphosphate  (cytoplasm)
   Genes: Adcy4

38. Adenylate cyclase (ADNCYC_EXP_9), EC 4.6.1.1
   ATP + 32231.6 prot_E9Q706 => 3,5-Cyclic Adenosine Monophosphate + Diphosphate  (cytoplasm)
   Genes: Adcy9

39. Adenosine kinase, mitochondria (ADNK1m), EC 2.7.1.20, 2.7.1.74
   Adenosine [mitochondrion] + ATP [mitochondrion] + 0.912804 prot_standard [cytoplasm] => ADP [mitochondrion] + AMP [mitochondrion] + H+ [mitochondrion]

40. ADPmannose diphosphatase (ADPMAN), EC 3.6.1.21
   Adenosine-5'-Diphosphate-D-Mannose + H2O + 0.3169 prot_A2ATT5 => AMP + 2 H+ + D-Mannose 1-Phosphate  (cytoplasm)
   Genes: Nudt5

41. ADPribose diphosphatase (ADPRDP), EC 3.6.1.13
   Adenosine-5'-Diphosphate-Ribose + H2O + 0.3169 prot_A2ATT5 => AMP + 2 H+ + Alpha-D-Ribose 5-Phosphate  (cytoplasm)
   Genes: Nudt5

42. Adenosine monophosphate deaminase (AMPDA_EXP_1), EC 3.5.4.17, 3.5.4.6
   AMP + H2O + H+ + 0.00299339 prot_Q9DBT5 => Inosine-5'-Monophosphate + Ammonium  (cytoplasm)
   Genes: Ampd2

43. Adenylosuccinate synthase (ADSS_EXP_1), EC 6.3.4.4
   L-Aspartate + GTP + Inosine-5'-Monophosphate + 1.60602 prot_Q8C909 => N6-(1,2-Dicarboxyethyl)-Adenosine Monophosphate + GDP + 2 H+ + Orthophosphate  (cytoplasm)
   Genes: Adss2

44. Adenylsuccinate lyase (ADSL1r), EC 4.3.2.2
   N6-(1,2-Dicarboxyethyl)-Adenosine Monophosphate + 0.124204 prot_A0A0G2JFL8 => AMP + Fumarate  (cytoplasm)
   Genes: Adsl

45. Adentylate kinase (GTP) (reversible) (ADK3_REV), EC 2.7.4.10, 2.7.4.4
   ADP + GDP + 33.0218 prot_A0A0G2JGN7 => AMP + GTP  (cytoplasm)
   Genes: Ak5

46. Adentylate kinase (GTP) (ADK3), EC 2.7.4.10, 2.7.4.4
   AMP + GTP + 21.0008 prot_A0A0G2JGN7 => ADP + GDP  (cytoplasm)
   Genes: Ak5

47. Cytidylate kinase (CMP)(GTP) (reversible) (CYTK3_REV)
   Cytidine-5'-DIphosphate + GDP + 51.6969 prot_A0A0G2JGN7 => Cytidine 5'-Monophosphate + GTP  (cytoplasm)
   Genes: Ak5

48. Adenylate kinase (CPK1)
   Cytidine 5'-Monophosphate + Cytidine-5'-Triphosphate + 0.0262334 prot_D6RIL5 => 2 Cytidine-5'-DIphosphate  (cytoplasm)
   Genes: Cmpk1

49. Adenylate kinase (reversible) (CPK1_REV)
   2 Cytidine-5'-DIphosphate + 0.0250332 prot_D6RIL5 => Cytidine 5'-Monophosphate + Cytidine-5'-Triphosphate  (cytoplasm)
   Genes: Cmpk1

50. Cytidylate kinase (CMP) (CYTK1), EC 2.7.4.14, 2.7.4.25
   ATP + Cytidine 5'-Monophosphate + 0.0262334 prot_D6RIL5 => ADP + Cytidine-5'-DIphosphate  (cytoplasm)
   Genes: Cmpk1

51. Cytidylate kinase (CMP,dGTP) (reversible) (CYTK10_REV)
   Cytidine-5'-DIphosphate + Deoxyguanosine-5'-Diphosphate + 0.0250332 prot_D6RIL5 => Cytidine 5'-Monophosphate + Deoxyguanosine-5'-Triphosphate  (cytoplasm)
   Genes: Cmpk1

52. Cytidylate kinase (CMP,dGTP) (CYTK10)
   Cytidine 5'-Monophosphate + Deoxyguanosine-5'-Triphosphate + 0.0262334 prot_D6RIL5 => Cytidine-5'-DIphosphate + Deoxyguanosine-5'-Diphosphate  (cytoplasm)
   Genes: Cmpk1

53. Cytidylate kinase (CMP) (reversible) (CYTK1_REV), EC 2.7.4.14, 2.7.4.25
   ADP + Cytidine-5'-DIphosphate + 0.0250332 prot_D6RIL5 => ATP + Cytidine 5'-Monophosphate  (cytoplasm)
   Genes: Cmpk1

54. Cytidylate kinase (CMP)(GTP) (CYTK3)
   Cytidine 5'-Monophosphate + GTP + 34.1735 prot_A0A0G2JGN7 => Cytidine-5'-DIphosphate + GDP  (cytoplasm)
   Genes: Ak5

55. Adenylate kinase (reversible) (CYTK2_1_REV)
   Cytidine-5'-DIphosphate + Deoxycytidine-5'-Diphosphate + 0.0250332 prot_D6RIL5 => Cytidine-5'-Triphosphate + Deoxycytidylic Acid  (cytoplasm)
   Genes: Cmpk1

56. Adenylate kinase (CYTK2_1)
   Cytidine-5'-Triphosphate + Deoxycytidylic Acid + 0.0297953 prot_D6RIL5 => Cytidine-5'-DIphosphate + Deoxycytidine-5'-Diphosphate  (cytoplasm)
   Genes: Cmpk1

57. Cytidylate kinase (CMP,UTP) (reversible) (CYTK7_REV)
   Cytidine-5'-DIphosphate + 0.0250332 prot_D6RIL5 + Uridine Diphosphate => Cytidine 5'-Monophosphate + Uridine-5'-TrIphosphate  (cytoplasm)
   Genes: Cmpk1

58. Cytidylate kinase (CMP,UTP) (CYTK7)
   Cytidine 5'-Monophosphate + 0.0262334 prot_D6RIL5 + Uridine-5'-TrIphosphate => Cytidine-5'-DIphosphate + Uridine Diphosphate  (cytoplasm)
   Genes: Cmpk1

59. Cytidylate kinase (CMP,dATP) (reversible) (CYTK8_REV)
   Cytidine-5'-DIphosphate + Deoxyadenosine Diphosphate + 0.0250332 prot_D6RIL5 => Cytidine 5'-Monophosphate + Deoxyadenosine Triphosphate  (cytoplasm)
   Genes: Cmpk1

60. Cytidylate kinase (CMP,dATP) (CYTK8)
   Cytidine 5'-Monophosphate + Deoxyadenosine Triphosphate + 0.0262334 prot_D6RIL5 => Cytidine-5'-DIphosphate + Deoxyadenosine Diphosphate  (cytoplasm)
   Genes: Cmpk1

61. Cytidylate kinase (CMP,dCTP) (reversible) (CYTK9_REV)
   Cytidine-5'-DIphosphate + Deoxycytidine-5'-Diphosphate + 0.0250332 prot_D6RIL5 => Cytidine 5'-Monophosphate + Deoxycytidine-5'-Triphosphate  (cytoplasm)
   Genes: Cmpk1

62. Cytidylate kinase (CMP,dCTP) (CYTK9)
   Cytidine 5'-Monophosphate + Deoxycytidine-5'-Triphosphate + 0.0262334 prot_D6RIL5 => Cytidine-5'-DIphosphate + Deoxycytidine-5'-Diphosphate  (cytoplasm)
   Genes: Cmpk1

63. Nucleoside-diphosphate kinase (ATP:CDP) (NDPK3_EXP_1), EC 2.7.4.6
   ATP + Cytidine-5'-DIphosphate + 0.00250986 prot_Q9CWA5 => ADP + Cytidine-5'-Triphosphate  (cytoplasm)
   Genes: Nme3

64. Nucleoside-diphosphate kinase (ATP:CDP) (reversible) (NDPK3_REV_EXP_1), EC 2.7.4.6
   ADP + Cytidine-5'-Triphosphate + 0.00250986 prot_Q9CWA5 => ATP + Cytidine-5'-DIphosphate  (cytoplasm)
   Genes: Nme3

65. Nucleoside-diphosphate kinase (ATP:CDP) (NDPK3_EXP_2), EC 2.7.4.6
   ATP + Cytidine-5'-DIphosphate + 0.00217906 prot_B0LAA8 + 0.00187743 prot_Q5NC80 => ADP + Cytidine-5'-Triphosphate  (cytoplasm)
   Genes: Nme2 and Nme1

66. Nucleoside-diphosphate kinase (ATP:CDP) (reversible) (NDPK3_REV_EXP_2), EC 2.7.4.6
   ADP + Cytidine-5'-Triphosphate + 0.00217906 prot_B0LAA8 + 0.00187743 prot_Q5NC80 => ATP + Cytidine-5'-DIphosphate  (cytoplasm)
   Genes: Nme2 and Nme1

67. Nucleoside-diphosphate kinase (ATP:CDP) (NDPK3_EXP_3), EC 2.7.4.6
   ATP + Cytidine-5'-DIphosphate + 29.4276 prot_A0A0G2JDJ4 => ADP + Cytidine-5'-Triphosphate  (cytoplasm)
   Genes: Nme6

68. Nucleoside-diphosphate kinase (ATP:CDP) (reversible) (NDPK3_REV_EXP_3), EC 2.7.4.6
   ADP + Cytidine-5'-Triphosphate + 38.7634 prot_A0A0G2JDJ4 => ATP + Cytidine-5'-DIphosphate  (cytoplasm)
   Genes: Nme6

69. Nucleoside-diphosphate kinase (ATP:CDP) (NDPK3_EXP_4), EC 2.7.4.6
   ATP + Cytidine-5'-DIphosphate + 4.4434 prot_Q05BM9 => ADP + Cytidine-5'-Triphosphate  (cytoplasm)
   Genes: Nme7

70. Nucleoside-diphosphate kinase (ATP:CDP) (reversible) (NDPK3_REV_EXP_4), EC 2.7.4.6
   ADP + Cytidine-5'-Triphosphate + 5.03704 prot_Q05BM9 => ATP + Cytidine-5'-DIphosphate  (cytoplasm)
   Genes: Nme7

71. Ribonucleoside-diphosphate reductase (CDP) (RNDR3_EXP_1), EC 1.17.4.1
   Cytidine-5'-DIphosphate + 24.931 prot_D3Z0D8 + 86.408 prot_P07742 + Reduced Thioredoxin => Deoxycytidine-5'-Diphosphate + H2O + Oxidized Thioredoxin  (cytoplasm)
   Genes: Rrm1 and Rrm2

72. Cytidylate kinase (dCMP,dGTP) (reversible) (CYTK11_REV)
   Deoxycytidine-5'-Diphosphate + Deoxyguanosine-5'-Diphosphate + 0.196918 prot_D6RIL5 => Deoxycytidylic Acid + Deoxyguanosine-5'-Triphosphate  (cytoplasm)
   Genes: Cmpk1

73. Cytidylate kinase (dCMP,dGTP) (CYTK11)
   Deoxycytidylic Acid + Deoxyguanosine-5'-Triphosphate + 0.031905 prot_D6RIL5 => Deoxycytidine-5'-Diphosphate + Deoxyguanosine-5'-Diphosphate  (cytoplasm)
   Genes: Cmpk1

74. Cytidylate kinase (dCMP,dCTP) (reversible) (CYTK12_REV)
   2 Deoxycytidine-5'-Diphosphate + 0.196918 prot_D6RIL5 => Deoxycytidylic Acid + Deoxycytidine-5'-Triphosphate  (cytoplasm)
   Genes: Cmpk1

75. Cytidylate kinase (dCMP,dCTP) (CYTK12)
   Deoxycytidylic Acid + Deoxycytidine-5'-Triphosphate + 0.031905 prot_D6RIL5 => 2 Deoxycytidine-5'-Diphosphate  (cytoplasm)
   Genes: Cmpk1

76. Cytidylate kinase (dCMP,dATP) (reversible) (CYTK13_REV)
   Deoxyadenosine Diphosphate + Deoxycytidine-5'-Diphosphate + 0.049747 prot_D6RIL5 => Deoxyadenosine Triphosphate + Deoxycytidylic Acid  (cytoplasm)
   Genes: Cmpk1

77. Adenylate kinase (d form) (ADKd)
   Deoxyadenosine Monophosphate + Deoxyadenosine Triphosphate + 37.5499 prot_A0A0G2JGN7 => 2 Deoxyadenosine Diphosphate  (cytoplasm)
   Genes: Ak5

78. Adenylate kinase (d form) (reversible) (ADKd_REV)
   2 Deoxyadenosine Diphosphate + 55.5925 prot_A0A0G2JGN7 => Deoxyadenosine Monophosphate + Deoxyadenosine Triphosphate  (cytoplasm)
   Genes: Ak5

79. Deoxyadenylate kinase (DADK_EXP_1), EC 2.7.4.11, 2.7.4.13, 2.7.4.3
   ATP + Deoxyadenosine Monophosphate + 0.0620381 prot_F7BP55 => ADP + Deoxyadenosine Diphosphate  (cytoplasm)
   Genes: Ak2

80. Deoxyadenylate kinase (reversible) (DADK_REV_EXP_1), EC 2.7.4.11, 2.7.4.13, 2.7.4.3
   ADP + Deoxyadenosine Diphosphate + 0.0449073 prot_F7BP55 => ATP + Deoxyadenosine Monophosphate  (cytoplasm)
   Genes: Ak2

81. Deoxyadenylate kinase (DADK_EXP_2), EC 2.7.4.11, 2.7.4.13, 2.7.4.3
   ATP + Deoxyadenosine Monophosphate + 4.50203 prot_A0A0A6YXW8 => ADP + Deoxyadenosine Diphosphate  (cytoplasm)
   Genes: Ak1

82. Deoxyadenylate kinase (reversible) (DADK_REV_EXP_2), EC 2.7.4.11, 2.7.4.13, 2.7.4.3
   ADP + Deoxyadenosine Diphosphate + 19.0292 prot_A0A0A6YXW8 => ATP + Deoxyadenosine Monophosphate  (cytoplasm)
   Genes: Ak1

83. Deoxyadenylate kinase (DADK_EXP_3), EC 2.7.4.11, 2.7.4.13, 2.7.4.3
   ATP + Deoxyadenosine Monophosphate + 0.0094158 prot_Q9D2H2 => ADP + Deoxyadenosine Diphosphate  (cytoplasm)
   Genes: Ak7

84. Deoxyadenylate kinase (reversible) (DADK_REV_EXP_3), EC 2.7.4.11, 2.7.4.13, 2.7.4.3
   ADP + Deoxyadenosine Diphosphate + 0.0094158 prot_Q9D2H2 => ATP + Deoxyadenosine Monophosphate  (cytoplasm)
   Genes: Ak7

85. Deoxyadenylate kinase (DADK_EXP_4), EC 2.7.4.11, 2.7.4.13, 2.7.4.3
   ATP + Deoxyadenosine Monophosphate + 37.5499 prot_A0A0G2JGN7 => ADP + Deoxyadenosine Diphosphate  (cytoplasm)
   Genes: Ak5

86. Deoxyadenylate kinase (reversible) (DADK_REV_EXP_4), EC 2.7.4.11, 2.7.4.13, 2.7.4.3
   ADP + Deoxyadenosine Diphosphate + 55.5925 prot_A0A0G2JGN7 => ATP + Deoxyadenosine Monophosphate  (cytoplasm)
   Genes: Ak5

87. Deoxyadenylate kinase (DADK_EXP_5), EC 2.7.4.11, 2.7.4.13, 2.7.4.3
   ATP + Deoxyadenosine Monophosphate + 0.242217 prot_A2ARF5 => ADP + Deoxyadenosine Diphosphate  (cytoplasm)
   Genes: Ak4

88. Deoxyadenylate kinase (reversible) (DADK_REV_EXP_5), EC 2.7.4.11, 2.7.4.13, 2.7.4.3
   ADP + Deoxyadenosine Diphosphate + 0.264905 prot_A2ARF5 => ATP + Deoxyadenosine Monophosphate  (cytoplasm)
   Genes: Ak4

89. 5'-nucleotidase (dAMP) (NTD6_EXP_1), EC 3.1.3.5, 3.1.3.89
   Deoxyadenosine Monophosphate + H2O + 0.755208 prot_A0A494BAN2 => 2-Deoxyadenosine + Orthophosphate  (cytoplasm)
   Genes: Nt5c2

90. Deoxyadenosine deaminase (DADA), EC 3.5.4.4
   2-Deoxyadenosine + H2O + H+ + 0.061716 prot_P03958 => Deoxyinosine + Ammonium  (cytoplasm)
   Genes: Ada

91. Deoxyadenosine kinase (DADNK), EC 2.7.1.145, 2.7.1.74, 2.7.1.76
   ATP + 2-Deoxyadenosine + 0.912804 prot_standard => ADP + Deoxyadenosine Monophosphate + H+  (cytoplasm)

92. 5'-nucleotidase (dAMP) (NTD6_EXP_2), EC 3.1.3.5, 3.1.3.89
   Deoxyadenosine Monophosphate + H2O + 98.1623 prot_Q9JM14 => 2-Deoxyadenosine + Orthophosphate  (cytoplasm)
   Genes: Nt5c

93. 5'-nucleotidase (dAMP) (NTD6_EXP_3), EC 3.1.3.5, 3.1.3.89
   Deoxyadenosine Monophosphate + H2O + 5.9012 prot_A0A1W2P6J4 => 2-Deoxyadenosine + Orthophosphate  (cytoplasm)
   Genes: Nt5c1b

94. 5'-nucleotidase (dAMP) (NTD6_EXP_4), EC 3.1.3.5, 3.1.3.89
   Deoxyadenosine Monophosphate + H2O + 9.4162 prot_A3KFX0 => 2-Deoxyadenosine + Orthophosphate  (cytoplasm)
   Genes: Nt5c1a

95. 5'-nucleotidase (dAMP) (NTD6_EXP_5), EC 3.1.3.5, 3.1.3.89
   Deoxyadenosine Monophosphate + H2O + 0.0394465 prot_A0A0N4SVS9 => 2-Deoxyadenosine + Orthophosphate  (cytoplasm)
   Genes: Nt5c3

96. 5'-nucleotidase (dAMP) (NTD6_EXP_6), EC 3.1.3.5, 3.1.3.89
   Deoxyadenosine Monophosphate + H2O + 14.7833 prot_Q61503 => 2-Deoxyadenosine + Orthophosphate  (cytoplasm)
   Genes: Nt5e

97. Nucleoside-diphosphate kinase (ATP:dADP) (NDPK8_EXP_1), EC 2.7.4.6
   ATP + Deoxyadenosine Diphosphate + 0.00250986 prot_Q9CWA5 => ADP + Deoxyadenosine Triphosphate  (cytoplasm)
   Genes: Nme3

98. Cytidylate kinase (dCMP,dATP) (CYTK13)
   Deoxyadenosine Triphosphate + Deoxycytidylic Acid + 0.031905 prot_D6RIL5 => Deoxyadenosine Diphosphate + Deoxycytidine-5'-Diphosphate  (cytoplasm)
   Genes: Cmpk1

99. Nucleoside-diphosphate kinase (ATP:dADP) (NDPK8_EXP_2), EC 2.7.4.6
   ATP + Deoxyadenosine Diphosphate + 0.00217906 prot_B0LAA8 + 0.00187743 prot_Q5NC80 => ADP + Deoxyadenosine Triphosphate  (cytoplasm)
   Genes: Nme2 and Nme1

100. Nucleoside-diphosphate kinase (ATP:dADP) (reversible) (NDPK8_REV_EXP_1), EC 2.7.4.6
   ADP + Deoxyadenosine Triphosphate + 0.00250986 prot_Q9CWA5 => ATP + Deoxyadenosine Diphosphate  (cytoplasm)
   Genes: Nme3

101. Nucleoside-diphosphate kinase (ATP:dADP) (NDPK8_EXP_3), EC 2.7.4.6
   ATP + Deoxyadenosine Diphosphate + 38.4085 prot_A0A0G2JDJ4 => ADP + Deoxyadenosine Triphosphate  (cytoplasm)
   Genes: Nme6

102. Nucleoside-diphosphate kinase (ATP:dADP) (reversible) (NDPK8_REV_EXP_2), EC 2.7.4.6
   ADP + Deoxyadenosine Triphosphate + 0.00217906 prot_B0LAA8 + 0.00187743 prot_Q5NC80 => ATP + Deoxyadenosine Diphosphate  (cytoplasm)
   Genes: Nme2 and Nme1

103. Nucleoside-diphosphate kinase (ATP:dADP) (NDPK8_EXP_4), EC 2.7.4.6
   ATP + Deoxyadenosine Diphosphate + 7.34096 prot_Q05BM9 => ADP + Deoxyadenosine Triphosphate  (cytoplasm)
   Genes: Nme7

104. Nucleoside-diphosphate kinase (ATP:dADP) (reversible) (NDPK8_REV_EXP_3), EC 2.7.4.6
   ADP + Deoxyadenosine Triphosphate + 49.483 prot_A0A0G2JDJ4 => ATP + Deoxyadenosine Diphosphate  (cytoplasm)
   Genes: Nme6

105. UMP kinase (dATP) (reversible) (UMPK5_REV)
   Deoxyadenosine Diphosphate + 0.0393604 prot_D6RIL5 + Uridine Diphosphate => Deoxyadenosine Triphosphate + Uridine-5'-Monophosphate  (cytoplasm)
   Genes: Cmpk1

106. Nucleoside-diphosphate kinase (ATP:dADP) (reversible) (NDPK8_REV_EXP_4), EC 2.7.4.6
   ADP + Deoxyadenosine Triphosphate + 7.96003 prot_Q05BM9 => ATP + Deoxyadenosine Diphosphate  (cytoplasm)
   Genes: Nme7

107. Ribonucleoside triphosphate reductase  ATP (RNTR1), EC 1.17.4.2
   Deoxyadenosine Triphosphate + H2O + 24.931 prot_D3Z0D8 + 86.408 prot_P07742 + 39.0843 prot_Q6PEE3 + Oxidized Thioredoxin => ATP + Reduced Thioredoxin  (cytoplasm)
   Genes: Rrm2b and Rrm1 and Rrm2

108. Ribonucleoside-diphosphate reductase (ADP) (RNDR1_EXP_1), EC 1.17.4.1
   ADP + 24.931 prot_D3Z0D8 + 86.408 prot_P07742 + Reduced Thioredoxin => Deoxyadenosine Diphosphate + H2O + Oxidized Thioredoxin  (cytoplasm)
   Genes: Rrm1 and Rrm2

109. Ribonucleoside triphosphate reductase  GTP (reversible) (RNTR2_REV), EC 1.17.4.2
   Deoxyguanosine-5'-Triphosphate + H2O + 24.931 prot_D3Z0D8 + 86.408 prot_P07742 + 39.0843 prot_Q6PEE3 + Oxidized Thioredoxin => GTP + Reduced Thioredoxin  (cytoplasm)
   Genes: Rrm2b and Rrm1 and Rrm2

110. Adenylosuccinate synthase (ADSS_EXP_2), EC 6.3.4.4
   L-Aspartate + GTP + Inosine-5'-Monophosphate + 3.49067 prot_J3QN31 => N6-(1,2-Dicarboxyethyl)-Adenosine Monophosphate + GDP + 2 H+ + Orthophosphate  (cytoplasm)
   Genes: Adss1

111. Cytidylate kinase (dCMP)(GTP) (reversible) (CYTK4_REV)
   Deoxycytidine-5'-Diphosphate + GDP + 54.1056 prot_A0A0G2JGN7 => Deoxycytidylic Acid + GTP  (cytoplasm)
   Genes: Ak5

112. Cytidylate kinase (dCMP,UTP) (CYTK14)
   Deoxycytidylic Acid + 0.031905 prot_D6RIL5 + Uridine-5'-TrIphosphate => Deoxycytidine-5'-Diphosphate + Uridine Diphosphate  (cytoplasm)
   Genes: Cmpk1

113. Cytidylate kinase (dCMP,UTP) (reversible) (CYTK14_REV)
   Deoxycytidine-5'-Diphosphate + 0.0393604 prot_D6RIL5 + Uridine Diphosphate => Deoxycytidylic Acid + Uridine-5'-TrIphosphate  (cytoplasm)
   Genes: Cmpk1

114. Cytidylate kinase (dCMP) (CYTK2), EC 2.7.4.13, 2.7.4.14, 2.7.4.25
   ATP + Deoxycytidylic Acid + 0.031905 prot_D6RIL5 => ADP + Deoxycytidine-5'-Diphosphate  (cytoplasm)
   Genes: Cmpk1

115. Cytidylate kinase (dCMP) (reversible) (CYTK2_REV), EC 2.7.4.13, 2.7.4.14, 2.7.4.25
   ADP + Deoxycytidine-5'-Diphosphate + 0.196918 prot_D6RIL5 => ATP + Deoxycytidylic Acid  (cytoplasm)
   Genes: Cmpk1

116. Cytidylate kinase (dCMP)(GTP) (CYTK4)
   Deoxycytidylic Acid + GTP + 37.6627 prot_A0A0G2JGN7 => Deoxycytidine-5'-Diphosphate + GDP  (cytoplasm)
   Genes: Ak5

117. Nucleoside-diphosphatase (dCDP) (NDP6), EC 3.6.1.12, 3.6.1.6
   Deoxycytidine-5'-Diphosphate + H2O + 3.32537 prot_Q9QY93 => Deoxycytidylic Acid + H+ + Orthophosphate  (cytoplasm)
   Genes: Dctpp1

118. Nucleoside-diphosphate kinase (ATP:dCDP) (NDPK7_EXP_1), EC 2.7.4.6
   ATP + Deoxycytidine-5'-Diphosphate + 0.00250986 prot_Q9CWA5 => ADP + Deoxycytidine-5'-Triphosphate  (cytoplasm)
   Genes: Nme3

119. Nucleoside-diphosphate kinase (ATP:dCDP) (reversible) (NDPK7_REV_EXP_1), EC 2.7.4.6
   ADP + Deoxycytidine-5'-Triphosphate + 0.00250986 prot_Q9CWA5 => ATP + Deoxycytidine-5'-Diphosphate  (cytoplasm)
   Genes: Nme3

120. Nucleoside-diphosphate kinase (ATP:dCDP) (NDPK7_EXP_2), EC 2.7.4.6
   ATP + Deoxycytidine-5'-Diphosphate + 0.00217906 prot_B0LAA8 + 0.00187743 prot_Q5NC80 => ADP + Deoxycytidine-5'-Triphosphate  (cytoplasm)
   Genes: Nme2 and Nme1

121. Nucleoside-diphosphate kinase (ATP:dCDP) (reversible) (NDPK7_REV_EXP_2), EC 2.7.4.6
   ADP + Deoxycytidine-5'-Triphosphate + 0.00217906 prot_B0LAA8 + 0.00187743 prot_Q5NC80 => ATP + Deoxycytidine-5'-Diphosphate  (cytoplasm)
   Genes: Nme2 and Nme1

122. Nucleoside-diphosphate kinase (ATP:dCDP) (NDPK7_EXP_3), EC 2.7.4.6
   ATP + Deoxycytidine-5'-Diphosphate + 0.00181082 prot_A0A0G2JDJ4 => ADP + Deoxycytidine-5'-Triphosphate  (cytoplasm)
   Genes: Nme6

123. Nucleoside-diphosphate kinase (ATP:dCDP) (reversible) (NDPK7_REV_EXP_3), EC 2.7.4.6
   ADP + Deoxycytidine-5'-Triphosphate + 43.648 prot_A0A0G2JDJ4 => ATP + Deoxycytidine-5'-Diphosphate  (cytoplasm)
   Genes: Nme6

124. Nucleoside-diphosphate kinase (ATP:dCDP) (NDPK7_EXP_4), EC 2.7.4.6
   ATP + Deoxycytidine-5'-Diphosphate + 0.00568159 prot_Q05BM9 => ADP + Deoxycytidine-5'-Triphosphate  (cytoplasm)
   Genes: Nme7

125. Nucleoside-diphosphate kinase (ATP:dCDP) (reversible) (NDPK7_REV_EXP_4), EC 2.7.4.6
   ADP + Deoxycytidine-5'-Triphosphate + 5.60656 prot_Q05BM9 => ATP + Deoxycytidine-5'-Diphosphate  (cytoplasm)
   Genes: Nme7

126. UMP kinase (dCTP) (reversible) (UMPK6_REV)
   Deoxycytidine-5'-Diphosphate + 0.0393604 prot_D6RIL5 + Uridine Diphosphate => Deoxycytidine-5'-Triphosphate + Uridine-5'-Monophosphate  (cytoplasm)
   Genes: Cmpk1

127. Ribonucleoside triphosphate reductase  CTP (reversible) (RNTR3_REV), EC 1.17.4.2
   Deoxycytidine-5'-Triphosphate + H2O + 24.931 prot_D3Z0D8 + 86.408 prot_P07742 + 39.0843 prot_Q6PEE3 + Oxidized Thioredoxin => Cytidine-5'-Triphosphate + Reduced Thioredoxin  (cytoplasm)
   Genes: Rrm2b and Rrm1 and Rrm2

128. Ribonucleoside triphosphate reductase  CTP (RNTR3), EC 1.17.4.2
   Cytidine-5'-Triphosphate + 24.931 prot_D3Z0D8 + 86.408 prot_P07742 + 39.0843 prot_Q6PEE3 + Reduced Thioredoxin => Deoxycytidine-5'-Triphosphate + H2O + Oxidized Thioredoxin  (cytoplasm)
   Genes: Rrm2b and Rrm1 and Rrm2

129. UMP kinase (dCTP) (UMPK6)
   Deoxycytidine-5'-Triphosphate + 0.0442202 prot_D6RIL5 + Uridine-5'-Monophosphate => Deoxycytidine-5'-Diphosphate + Uridine Diphosphate  (cytoplasm)
   Genes: Cmpk1

130. Nucleoside-diphosphate kinase (ATP:UDP) (NDPK2_EXP_1), EC 2.7.4.6
   ATP + 0.00250986 prot_Q9CWA5 + Uridine Diphosphate => ADP + Uridine-5'-TrIphosphate  (cytoplasm)
   Genes: Nme3

131. CTP synthase  NH3 (CTPS1_EXP_1), EC 6.3.4.2
   ATP + Ammonium + 0.493849 prot_Q3TPP2 + Uridine-5'-TrIphosphate => ADP + Cytidine-5'-Triphosphate + 2 H+ + Orthophosphate  (cytoplasm)
   Genes: Ctps1

132. UMP kinase (CTP) (UMPK2)
   Cytidine-5'-Triphosphate + 0.0297953 prot_D6RIL5 + Uridine-5'-Monophosphate => Cytidine-5'-DIphosphate + Uridine Diphosphate  (cytoplasm)
   Genes: Cmpk1

133. Ribonucleoside-diphosphate reductase (CDP) (RNDR3_EXP_2), EC 1.17.4.1
   Cytidine-5'-DIphosphate + 39.0843 prot_Q6PEE3 + Reduced Thioredoxin => Deoxycytidine-5'-Diphosphate + H2O + Oxidized Thioredoxin  (cytoplasm)
   Genes: Rrm2b

134. Ribonucleoside triphosphate reductase  UTP (reversible) (RNTR4_REV), EC 1.17.4.2
   Deoxyuridine-5'-Triphosphate + H2O + 24.931 prot_D3Z0D8 + 86.408 prot_P07742 + 39.0843 prot_Q6PEE3 + Oxidized Thioredoxin => Reduced Thioredoxin + Uridine-5'-TrIphosphate  (cytoplasm)
   Genes: Rrm2b and Rrm1 and Rrm2

135. Ribonucleoside-diphosphate reductase (ADP) (RNDR1_EXP_2), EC 1.17.4.1
   ADP + 39.0843 prot_Q6PEE3 + Reduced Thioredoxin => Deoxyadenosine Diphosphate + H2O + Oxidized Thioredoxin  (cytoplasm)
   Genes: Rrm2b

136. Thioredoxin reductase (NADPH) (TRDR), EC 1.6.4.5, 1.8.1.9
   H+ + NADPH + 0.812397 prot_A0A1W2P6U1 + Oxidized Thioredoxin => NADP+ + Reduced Thioredoxin  (cytoplasm)
   Genes: Txnrd1

137. Ribonucleoside-diphosphate reductase (GDP) (RNDR2_EXP_1), EC 1.17.4.1
   GDP + 24.931 prot_D3Z0D8 + 86.408 prot_P07742 + Reduced Thioredoxin => Deoxyguanosine-5'-Diphosphate + H2O + Oxidized Thioredoxin  (cytoplasm)
   Genes: Rrm1 and Rrm2

138. Deoxyguanylate kinase (dGMP:ATP) (reversible) (DGK1_REV), EC 2.7.4.12, 2.7.4.13, 2.7.4.8
   ADP + Deoxyguanosine-5'-Diphosphate + 0.0956151 prot_G3UYV3 => ATP + Dgmp  (cytoplasm)
   Genes: Guk1

139. Deoxyguanylate kinase (dGMP:ATP) (DGK1), EC 2.7.4.12, 2.7.4.13, 2.7.4.8
   ATP + Dgmp + 0.0158851 prot_G3UYV3 => ADP + Deoxyguanosine-5'-Diphosphate  (cytoplasm)
   Genes: Guk1

140. Nucleoside-diphosphate kinase (ATP:dGDP) (NDPK5_EXP_1), EC 2.7.4.6
   ATP + Deoxyguanosine-5'-Diphosphate + 0.00250986 prot_Q9CWA5 => ADP + Deoxyguanosine-5'-Triphosphate  (cytoplasm)
   Genes: Nme3

141. Nucleoside-diphosphate kinase (ATP:dGDP) (reversible) (NDPK5_REV_EXP_1), EC 2.7.4.6
   ADP + Deoxyguanosine-5'-Triphosphate + 0.00250986 prot_Q9CWA5 => ATP + Deoxyguanosine-5'-Diphosphate  (cytoplasm)
   Genes: Nme3

142. Nucleoside-diphosphate kinase (ATP:dGDP) (NDPK5_EXP_2), EC 2.7.4.6
   ATP + Deoxyguanosine-5'-Diphosphate + 0.00217906 prot_B0LAA8 + 0.00187743 prot_Q5NC80 => ADP + Deoxyguanosine-5'-Triphosphate  (cytoplasm)
   Genes: Nme2 and Nme1

143. Nucleoside-diphosphate kinase (ATP:dGDP) (reversible) (NDPK5_REV_EXP_2), EC 2.7.4.6
   ADP + Deoxyguanosine-5'-Triphosphate + 0.00217906 prot_B0LAA8 + 0.00187743 prot_Q5NC80 => ATP + Deoxyguanosine-5'-Diphosphate  (cytoplasm)
   Genes: Nme2 and Nme1

144. Nucleoside-diphosphate kinase (ATP:dGDP) (NDPK5_EXP_3), EC 2.7.4.6
   ATP + Deoxyguanosine-5'-Diphosphate + 0.00181082 prot_A0A0G2JDJ4 => ADP + Deoxyguanosine-5'-Triphosphate  (cytoplasm)
   Genes: Nme6

145. Nucleoside-diphosphate kinase (ATP:dGDP) (reversible) (NDPK5_REV_EXP_3), EC 2.7.4.6
   ADP + Deoxyguanosine-5'-Triphosphate + 0.00181082 prot_A0A0G2JDJ4 => ATP + Deoxyguanosine-5'-Diphosphate  (cytoplasm)
   Genes: Nme6

146. Nucleoside-diphosphate kinase (ATP:dGDP) (NDPK5_EXP_4), EC 2.7.4.6
   ATP + Deoxyguanosine-5'-Diphosphate + 0.00568159 prot_Q05BM9 => ADP + Deoxyguanosine-5'-Triphosphate  (cytoplasm)
   Genes: Nme7

147. Nucleoside-diphosphate kinase (ATP:dGDP) (reversible) (NDPK5_REV_EXP_4), EC 2.7.4.6
   ADP + Deoxyguanosine-5'-Triphosphate + 0.00568159 prot_Q05BM9 => ATP + Deoxyguanosine-5'-Diphosphate  (cytoplasm)
   Genes: Nme7

148. UMP kinase (dGTP) (reversible) (UMPK7_REV)
   Deoxyguanosine-5'-Diphosphate + 0.0393604 prot_D6RIL5 + Uridine Diphosphate => Deoxyguanosine-5'-Triphosphate + Uridine-5'-Monophosphate  (cytoplasm)
   Genes: Cmpk1

149. UMP kinase (dGTP) (UMPK7)
   Deoxyguanosine-5'-Triphosphate + 0.0442202 prot_D6RIL5 + Uridine-5'-Monophosphate => Deoxyguanosine-5'-Diphosphate + Uridine Diphosphate  (cytoplasm)
   Genes: Cmpk1

150. Nucleoside-diphosphate kinase (ATP:UDP) (NDPK2_EXP_2), EC 2.7.4.6
   ATP + 0.00217906 prot_B0LAA8 + 0.00187743 prot_Q5NC80 + Uridine Diphosphate => ADP + Uridine-5'-TrIphosphate  (cytoplasm)
   Genes: Nme2 and Nme1

151. CTP synthase  NH3 (CTPS1_EXP_2), EC 6.3.4.2
   ATP + Ammonium + 0.340853 prot_A2AEQ5 + Uridine-5'-TrIphosphate => ADP + Cytidine-5'-Triphosphate + 2 H+ + Orthophosphate  (cytoplasm)
   Genes: Ctps2

152. Nucleoside-diphosphate kinase (ATP:UDP) (reversible) (NDPK2_REV_EXP_1), EC 2.7.4.6
   ADP + 0.00250986 prot_Q9CWA5 + Uridine-5'-TrIphosphate => ATP + Uridine Diphosphate  (cytoplasm)
   Genes: Nme3

153. Nucleoside-diphosphate kinase (ATP:UDP) (NDPK2_EXP_3), EC 2.7.4.6
   ATP + 36.9428 prot_A0A0G2JDJ4 + Uridine Diphosphate => ADP + Uridine-5'-TrIphosphate  (cytoplasm)
   Genes: Nme6

154. Nucleoside-diphosphate kinase (ATP:UDP) (reversible) (NDPK2_REV_EXP_2), EC 2.7.4.6
   ADP + 0.00217906 prot_B0LAA8 + 0.00187743 prot_Q5NC80 + Uridine-5'-TrIphosphate => ATP + Uridine Diphosphate  (cytoplasm)
   Genes: Nme2 and Nme1

155. Nucleoside-diphosphate kinase (ATP:UDP) (NDPK2_EXP_4), EC 2.7.4.6
   ATP + 5.21075 prot_Q05BM9 + Uridine Diphosphate => ADP + Uridine-5'-TrIphosphate  (cytoplasm)
   Genes: Nme7

156. Nucleoside-diphosphate kinase (ATP:UDP) (reversible) (NDPK2_REV_EXP_3), EC 2.7.4.6
   ADP + 47.6712 prot_A0A0G2JDJ4 + Uridine-5'-TrIphosphate => ATP + Uridine Diphosphate  (cytoplasm)
   Genes: Nme6

157. Ribonucleoside-diphosphate reductase (UDP) (RNDR4_EXP_1), EC 1.17.4.1
   24.931 prot_D3Z0D8 + 86.408 prot_P07742 + Reduced Thioredoxin + Uridine Diphosphate => Deoxyuridine-5'-Diphosphate + H2O + Oxidized Thioredoxin  (cytoplasm)
   Genes: Rrm1 and Rrm2

158. DUTP:cytidine 5'-phosphotransferase (reversible) (DUTCP_REV_EXP_1), EC 2.7.1.48
   Cytidine 5'-Monophosphate + Deoxyuridine-5'-Diphosphate + H+ + 0.00260674 prot_Q3V218 => Cytidine + Deoxyuridine-5'-Triphosphate  (cytoplasm)
   Genes: Uck1

159. ATP:cytidine 5'-phosphotransferase (CYTDK1_EXP_1), EC 2.7.1.213, 2.7.1.48
   ATP + Cytidine + 0.0263278 prot_Q99KT8 => ADP + Cytidine 5'-Monophosphate + H+  (cytoplasm)
   Genes: Uck2

160. DUTP:cytidine 5'-phosphotransferase (reversible) (DUTCP_REV_EXP_2), EC 2.7.1.48
   Cytidine 5'-Monophosphate + Deoxyuridine-5'-Diphosphate + H+ + 0.0252512 prot_Q99KT8 => Cytidine + Deoxyuridine-5'-Triphosphate  (cytoplasm)
   Genes: Uck2

161. ATP:cytidine 5'-phosphotransferase (CYTDK1_EXP_2), EC 2.7.1.213, 2.7.1.48
   ATP + Cytidine + 0.614757 prot_Q3V218 => ADP + Cytidine 5'-Monophosphate + H+  (cytoplasm)
   Genes: Uck1

162. DUTP:cytidine 5'-phosphotransferase (DUTCP_EXP_1), EC 2.7.1.48
   Cytidine + Deoxyuridine-5'-Triphosphate + 0.614757 prot_Q3V218 => Cytidine 5'-Monophosphate + Deoxyuridine-5'-Diphosphate + H+  (cytoplasm)
   Genes: Uck1

163. DUTP:uridine 5'-phosphotransferase (reversible) (DUTUP_REV_EXP_1), EC 2.7.1.48
   Deoxyuridine-5'-Diphosphate + H+ + 0.00260674 prot_Q3V218 + Uridine-5'-Monophosphate => Deoxyuridine-5'-Triphosphate + Uridine  (cytoplasm)
   Genes: Uck1

164. DUTP:cytidine 5'-phosphotransferase (DUTCP_EXP_2), EC 2.7.1.48
   Cytidine + Deoxyuridine-5'-Triphosphate + 0.0263278 prot_Q99KT8 => Cytidine 5'-Monophosphate + Deoxyuridine-5'-Diphosphate + H+  (cytoplasm)
   Genes: Uck2

165. DUTP:uridine 5'-phosphotransferase (reversible) (DUTUP_REV_EXP_2), EC 2.7.1.48
   Deoxyuridine-5'-Diphosphate + H+ + 0.0506662 prot_Q99KT8 + Uridine-5'-Monophosphate => Deoxyuridine-5'-Triphosphate + Uridine  (cytoplasm)
   Genes: Uck2

166. DUTP:uridine 5'-phosphotransferase (DUTUP_EXP_1), EC 2.7.1.48
   Deoxyuridine-5'-Triphosphate + 0.00260674 prot_Q3V218 + Uridine => Deoxyuridine-5'-Diphosphate + H+ + Uridine-5'-Monophosphate  (cytoplasm)
   Genes: Uck1

167. DUTP:uridine 5'-phosphotransferase (reversible) (DUTUP_REV_EXP_3), EC 2.7.1.48
   Deoxyuridine-5'-Diphosphate + H+ + 0.013835 prot_D6RJ84 + Uridine-5'-Monophosphate => Deoxyuridine-5'-Triphosphate + Uridine  (cytoplasm)
   Genes: Uckl1

168. DUTP:uridine 5'-phosphotransferase (DUTUP_EXP_2), EC 2.7.1.48
   Deoxyuridine-5'-Triphosphate + 0.0600854 prot_Q99KT8 + Uridine => Deoxyuridine-5'-Diphosphate + H+ + Uridine-5'-Monophosphate  (cytoplasm)
   Genes: Uck2

169. Nucleoside-diphosphatase (dUDP) (NDP8), EC 3.6.1.23
   Deoxyuridine-5'-Diphosphate + H2O + 6213.19 prot_Q6GRA7 => Deoxyuridine-5'-Monophosphate + H+ + Orthophosphate  (cytoplasm)
   Genes: Dtymk

170. Thymidylate synthase (TMDS), EC 2.1.1.45
   Deoxyuridine-5'-Monophosphate + 5,10-Methylenetetrahydrofolate + 0.113218 prot_A0A0G2JF03 => 7,8-Dihydrofolate + Deoxythymidine-5'-Phosphate  (cytoplasm)
   Genes: Tyms

171. DTMP kinase (DTMPK), EC 2.7.4.12, 2.7.4.13, 2.7.4.9
   ATP + Deoxythymidine-5'-Phosphate + 0.267836 prot_Q6GRA7 => ADP + Deoxythymidine-5'-Diphosphate  (cytoplasm)
   Genes: Dtymk

172. Nucleoside-diphosphate kinase (ATP:dTDP) (NDPK4_EXP_1), EC 2.7.4.6
   ATP + Deoxythymidine-5'-Diphosphate + 0.00250986 prot_Q9CWA5 => ADP + Deoxythymidine-5'-Triphosphate  (cytoplasm)
   Genes: Nme3

173. Nucleoside-diphosphate kinase (ATP:dTDP) (reversible) (NDPK4_REV_EXP_1), EC 2.7.4.6
   ADP + Deoxythymidine-5'-Triphosphate + 0.00250986 prot_Q9CWA5 => ATP + Deoxythymidine-5'-Diphosphate  (cytoplasm)
   Genes: Nme3

174. Nucleoside-diphosphate kinase (ATP:dTDP) (NDPK4_EXP_2), EC 2.7.4.6
   ATP + Deoxythymidine-5'-Diphosphate + 0.00217906 prot_B0LAA8 + 0.00187743 prot_Q5NC80 => ADP + Deoxythymidine-5'-Triphosphate  (cytoplasm)
   Genes: Nme2 and Nme1

175. Nucleoside-diphosphate kinase (ATP:dTDP) (reversible) (NDPK4_REV_EXP_2), EC 2.7.4.6
   ADP + Deoxythymidine-5'-Triphosphate + 0.00217906 prot_B0LAA8 + 0.00187743 prot_Q5NC80 => ATP + Deoxythymidine-5'-Diphosphate  (cytoplasm)
   Genes: Nme2 and Nme1

176. Nucleoside-diphosphate kinase (ATP:dTDP) (NDPK4_EXP_3), EC 2.7.4.6
   ATP + Deoxythymidine-5'-Diphosphate + 0.00181082 prot_A0A0G2JDJ4 => ADP + Deoxythymidine-5'-Triphosphate  (cytoplasm)
   Genes: Nme6

177. Nucleoside-diphosphate kinase (ATP:dTDP) (reversible) (NDPK4_REV_EXP_3), EC 2.7.4.6
   ADP + Deoxythymidine-5'-Triphosphate + 36.5494 prot_A0A0G2JDJ4 => ATP + Deoxythymidine-5'-Diphosphate  (cytoplasm)
   Genes: Nme6

178. Nucleoside-diphosphate kinase (ATP:dTDP) (NDPK4_EXP_4), EC 2.7.4.6
   ATP + Deoxythymidine-5'-Diphosphate + 0.00568159 prot_Q05BM9 => ADP + Deoxythymidine-5'-Triphosphate  (cytoplasm)
   Genes: Nme7

179. Nucleoside-diphosphate kinase (ATP:dTDP) (reversible) (NDPK4_REV_EXP_4), EC 2.7.4.6
   ADP + Deoxythymidine-5'-Triphosphate + 7.28095 prot_Q05BM9 => ATP + Deoxythymidine-5'-Diphosphate  (cytoplasm)
   Genes: Nme7

180. Uridylate kinase (dUMP) (URIDK2r), EC 2.7.4.13, 2.7.4.4, 2.7.4.9
   ATP + Deoxyuridine-5'-Monophosphate + 0.912804 prot_standard => ADP + Deoxyuridine-5'-Diphosphate  (cytoplasm)

181. Nucleoside-diphosphate kinase (ATP:dUDP) (NDPK6_EXP_1), EC 2.7.4.6
   ATP + Deoxyuridine-5'-Diphosphate + 0.00250986 prot_Q9CWA5 => ADP + Deoxyuridine-5'-Triphosphate  (cytoplasm)
   Genes: Nme3